Path2Models BMID000000141240: Valine, leucine and isoleucine degradation
Organism: Moorella thermoacetica (strain ATCC 39073)
14 reactions and 22 genes.
The model assigns no subsystems; reactions are grouped by the KEGG pathway of their KEGG reaction, so a group may be only a fragment of its pathway. Arrows are two-way because the pipeline did not curate directions.

reaction | equation | compartment | EC | gene rule | PMID
Acetyl-CoA:acetyl-CoA C-acetyltransferase | CoA + acetoacetyl-CoA(4-) <-> 2 acetyl-CoA(4-) | intracellular | 2.3.1.16, 2.3.1.9 | Moth_1260 | -
L-Isoleucine:oxygen oxidoreductase (deaminating) | H2O + L-isoleucine zwitterion + dioxygen <-> NH4(+) + hydrogen peroxide + (S)-3-methyl-2-oxovalerate | intracellular | 1.4.3.2 | Moth_2260 | -
L-Isoleucine:2-oxoglutarate aminotransferase | 2-oxoglutarate + L-isoleucine zwitterion <-> (S)-3-methyl-2-oxovalerate + L-glutamate | intracellular | 2.6.1.42, 2.6.1.67 | Moth_2260 or MetaCyc_GH0A_2341_MONOMER | -
R07603 | 2 H(+) + (S)-3-methyl-2-oxovalerate + Thiamine diphosphate <-> CO(2) + 2-Methyl-1-hydroxybutyl-TPP | intracellular | 1.2.4.4 | Moth_1763 | -
R07604 | H(+) + [Dihydrolipoyllysine-residue (2-methylpropanoyl)transferase] S-(2-methylbutanoyl)dihydrolipoyllysine + Thiamine diphosphate <-> 2-Methyl-1-hydroxybutyl-TPP + Enzyme N6-(lipoyl)lysine | intracellular | 1.2.4.4 | Moth_1763 | -
enzyme N6-(dihydrolipoyl)lysine:NAD+ oxidoreductase | H(+) + NADH(2-) + Enzyme N6-(lipoyl)lysine <-> dihydrolipoylprotein + NAD(+) | intracellular | 1.8.1.4 | Moth_1763 or Moth_0033 or Moth_0034 or Moth_1984 or Moth_1985 or Moth_1986 or Moth_0376 or Moth_0377 or Moth_0378 or Moth_0379 or Moth_1591 or Moth_1592 or Moth_1593 or Moth_1921 or Moth_1922 or Moth_1923 or Moth_1924 | -
(S)-2-methylbutanoyl-CoA:enzyme N6-(dihydrolipoyl)lysine S-(2-methylbutanoyl)transferase | dihydrolipoylprotein + 2-methylbutanoyl-CoA <-> CoA + [Dihydrolipoyllysine-residue (2-methylpropanoyl)transferase] S-(2-methylbutanoyl)dihydrolipoyllysine | intracellular | 2.3.1.168 | Moth_1763 | -
L-leucine:NAD+ oxidoreductase (deaminating) | H(+) + NADH(2-) + NH4(+) + 4-methyl-2-oxopentanoate <-> L-leucine zwitterion + H2O + NAD(+) | intracellular | 1.4.1.9 | Moth_2260 | -
L-Leucine:2-oxoglutarate aminotransferase | 4-methyl-2-oxopentanoate + L-glutamate <-> L-leucine zwitterion + 2-oxoglutarate | intracellular | 2.6.1.42, 2.6.1.6, 2.6.1.67 | Moth_2260 or MetaCyc_GH0A_2341_MONOMER | -
L-Valine:2-oxoglutarate aminotransferase | 3-methyl-2-oxobutanoate + L-glutamate <-> L-valine zwitterion + 2-oxoglutarate | intracellular | 2.6.1.42, 2.6.1.6 | Moth_2260 or MetaCyc_GH0A_2341_MONOMER | -
L-3-amino-isobutanoate:2-oxoglutarate aminotransferase | 2-oxoglutarate + (S)-3-aminoisobutyric acid zwitterion <-> L-glutamate + (S)-methylmalonate semialdehyde | intracellular | 2.6.1.22 | MetaCyc_GH0A_2368_MONOMER | -
3-Hydroxy-2-methylpropanoate:NAD+ oxidoreductase | 3-hydroxy-2-isobutyrate + NAD(+) <-> H(+) + NADH(2-) + (S)-methylmalonate semialdehyde | intracellular | 1.1.1.31, 1.1.1.35 | - | -
L-Valine:NAD+ oxidoreductase(deaminating) | H(+) + NADH(2-) + NH4(+) + 3-methyl-2-oxobutanoate <-> L-valine zwitterion + H2O + NAD(+) | intracellular | 1.4.1.23, 1.4.1.9 | Moth_2260 | -
3-methyl-2-oxobutanoate:ferredoxin oxidoreductase (decarboxylating;CoA-2-methylpropanoylating) | H(+) + CO(2) + reduced ferredoxin + isobutyryl-CoA <-> CoA + oxidized ferredoxin + 3-methyl-2-oxobutanoate | intracellular | 1.2.7.7 | MetaCyc_GH0A_399_MONOMER | -